phenylethanol biosynthesis in an organism or community that the file does not name
Subsystem of filtered-Reactions.tbl (DriesClose/Validation-PaRMMoSaHN), a genome-scale metabolic model of an organism or community that the file does not name. It holds 17 reactions and 7 genes.

1. Ethanol:NAD+ oxidoreductase, EC 1.1.1.1
   NAD + Ethanol ⇌ H+ + NADH + Acetaldehyde  (cytosol)
   Genes: BPNJPA_00800 or BPNJPA_09015

2. Glycerol:NAD+ oxidoreductase, EC 1.1.1.1
   NAD + Glycerol ⇌ H+ + NADH + D-Glyceraldehyde  (cytosol)
   Genes: BPNJPA_00800 or BPNJPA_09015 or BPNJPA_10250

3. Retinol:NAD+ oxidoreductase, EC 1.1.1.1
   NAD + Retinol ⇌ H+ + NADH + Retinal  (cytosol)
   Genes: BPNJPA_00800 or BPNJPA_09015

4. Propane-1,3-diol:NAD+ 1-oxidoreductase, EC 1.1.1.1
   H+ + NADH + Propanal ⇌ NAD + Optal  (cytosol)
   Genes: BPNJPA_00800 or BPNJPA_01710 or BPNJPA_01715 or BPNJPA_07535 or BPNJPA_09015 or BPNJPA_14555

5. Phenylethylalcohol:NAD+ oxidoreductase, EC 1.1.1.1
   NAD + 2-phenylethanol ⇌ H+ + NADH + alpha-Tolualdehyde  (cytosol)
   Genes: BPNJPA_00800 or BPNJPA_09015

6. 4-Hydroxyphenylethanol:NAD+ oxidoreductase, EC 1.1.1.1
   NAD + Tyrosol ⇌ H+ + NADH + 4-Hydroxyphenylacetaldehyde  (cytosol)
   Genes: BPNJPA_00800 or BPNJPA_09015

7. rxn03282, EC 1.1.1.1
   NAD + 5beta-Cholestane-3alpha,7alpha,26-triol ⇌ H+ + NADH + 3alpha,7alpha-Dihydroxy-5beta-cholestan-26-al  (cytosol)
   Genes: BPNJPA_00800 or BPNJPA_09015

8. 3,4-Dihydroxyphenylethyleneglycol:NAD+ oxidoreductase, EC 1.1.1.1
   NAD + 3,4-Dihydroxyphenylethyleneglycol ⇌ H+ + NADH + 3,4-Dihydroxymandelaldehyde  (cytosol)
   Genes: BPNJPA_00800 or BPNJPA_09015

9. 3-Methylbutanol:NAD(P) oxidoreductase, EC 1.1.1.1
   NAD + Isoamyl alcohol ⇌ H+ + NADH + 3-Methylbutanal  (cytosol)
   Genes: BPNJPA_00800 or BPNJPA_09015

10. 1-hydroxymethylnaphthalene:NAD+ oxidoreductase, EC 1.1.1.1
   NAD + 1-Naphthalenemethanol ⇌ H+ + NADH + 1-Naphthaldehyde  (cytosol)
   Genes: BPNJPA_00800 or BPNJPA_09015

11. (2-naphthyl)methanol:NAD+ oxidoreductase, EC 1.1.1.1
   NAD + (2-Naphthyl)methanol ⇌ H+ + NADH + 2-Naphthaldehyde  (cytosol)
   Genes: BPNJPA_00800 or BPNJPA_09015

12. Trichloroethanol:NAD+ oxidoreductase, EC 1.1.1.1
   H+ + NADH + Chloral hydrate → H2O + NAD + Trichloroethanol  (cytosol)
   Genes: BPNJPA_00800 or BPNJPA_09015

13. alcophosphamide:NAD+ oxidoreductase, EC 1.1.1.1
   H+ + NADH + Aldophosphamide ⇌ NAD + Alcophosphamide  (cytosol)
   Genes: BPNJPA_00800 or BPNJPA_09015

14. 2-phenyl-1,3-propanediol monocarbamate:NAD+ oxidoreductase, EC 1.1.1.1
   NAD + 2-Phenyl-1,3-propanediol monocarbamate ⇌ H+ + NADH + 3-Carbamoyl-2-phenylpropionaldehyde  (cytosol)
   Genes: BPNJPA_00800 or BPNJPA_09015

15. 4-hydroxy-5-phenyltetrahydro-1,3-oxazin-2-one:NAD+ oxidoreductase, EC 1.1.1.1
   NAD + 4-Hydroxy-5-phenyltetrahydro-1,3-oxazin-2-one ⇌ H+ + NADH + 5-Phenyl-1,3-oxazinane-2,4-dione  (cytosol)
   Genes: BPNJPA_00800 or BPNJPA_09015

16. trans-3-Chloro-2-propene-1-ol:NAD+ oxidoreductase, EC 1.1.1.1
   NAD + trans-3-Chloro-2-propene-1-ol ⇌ H+ + NADH + 3-Chloroallyl aldehyde  (cytosol)
   Genes: BPNJPA_00800 or BPNJPA_09015

17. cis-3-Chloro-2-propene-1-ol:NAD+ oxidoreductase, EC 1.1.1.1
   NAD + cis-3-Chloro-2-propene-1-ol ⇌ H+ + NADH + cis-3-Chloroallyl aldehyde  (cytosol)
   Genes: BPNJPA_00800 or BPNJPA_09015